One subsystem of Lactobacillus plantarum strain LZ206 (Tjmoutinho/Lactobacillus), a genome-scale metabolic model of Lactiplantibacillus plantarum: 7 reactions and 6 genes.
The model file names no subsystems; reactions are grouped by the subsystem or pathway that their identifiers have in BiGG, VMH, KEGG or MetaCyc, so a group may be only a fragment of its pathway.

1. rxn04723, EC 1.2.1.-
   H2O + NAD + 3-Methylsalicylaldehyde <=> NADH + 2 H+ + 3-Methylsalicylate  (cytosol)
   Genes: 1590_._265_._peg_._252

2. (2-naphthyl)methanol:NAD+ oxidoreductase, EC 1.1.1.1
   NAD + (2-Naphthyl)methanol <=> NADH + H+ + 2-Naphthaldehyde  (cytosol)
   Genes: 1590_._265_._peg_._1093 or 1590_._265_._peg_._2263 or 1590_._265_._peg_._2593 or 1590_._265_._peg_._3064 or 1590_._265_._peg_._3236

3. rxn04737, EC 1.2.1.-
   H2O + NAD + 2-Naphthaldehyde <=> NADH + 2 H+ + 2-Naphthoic acid  (cytosol)
   Genes: 1590_._265_._peg_._252

4. salicylaldehyde:NAD+ oxidoreductase, EC 1.2.1.-, 1.2.1.65
   H2O + NAD + Salicylaldehyde <=> NADH + 2 H+ + SALC  (cytosol)
   Genes: 1590_._265_._peg_._252

5. 1-hydroxymethylnaphthalene:NAD+ oxidoreductase, EC 1.1.1.1
   NAD + 1-Naphthalenemethanol <=> NADH + H+ + 1-Naphthaldehyde  (cytosol)
   Genes: 1590_._265_._peg_._1093 or 1590_._265_._peg_._2263 or 1590_._265_._peg_._2593 or 1590_._265_._peg_._3064 or 1590_._265_._peg_._3236

6. rxn04727, EC 1.2.1.-
   H2O + NAD + 1-Naphthaldehyde <=> NADH + 2 H+ + 1-Naphthoic acid  (cytosol)
   Genes: 1590_._265_._peg_._252

7. rxn04744, EC 1.2.1.-
   H2O + NAD + 4-Hydroxymethylsalicylaldehyde <=> NADH + 2 H+ + 4-Hydroxymethylsalicylate  (cytosol)
   Genes: 1590_._265_._peg_._252

Genes: 1590_._265_._peg_._252, 1590_._265_._peg_._1093, 1590_._265_._peg_._2263, 1590_._265_._peg_._2593, 1590_._265_._peg_._3064, 1590_._265_._peg_._3236

Subsystem: Naphthalene degradation